Propanoate metabolism in Cereibacter sphaeroides ATCC 17025
Subsystem of KBase model GCF_000016405.1, a genome-scale metabolic model of Cereibacter sphaeroides ATCC 17025. It holds 8 reactions and 8 genes.
The model file names no subsystems; reactions are grouped by the subsystem or pathway that their identifiers have in BiGG, VMH, KEGG or MetaCyc, so a group may be only a fragment of its pathway.

reaction | equation | compartment | EC | gene rule | PMID
rxn00671_c0: 2-Methyl-3-oxopropanoate:NAD+ oxidoreductase (CoA-propanoylating) | NAD + CoA + 3-Oxo-2-methylpropanoate <=> NADH + CO2 + Propionyl-CoA | cytosol | 1.2.1.27 | RSPH17025_RS07080 | -
rxn00670_c0: propanoyl-CoA:phosphate propanoyltransferase | Phosphate + Propionyl-CoA <=> CoA + Propionyl phosphate | cytosol | 2.3.1.-, 2.3.1.222, 2.3.1.8 | RSPH17025_RS13715 | -
rxn00985_c0: ATP:propanoate phosphotransferase | ATP + Propionate <=> ADP + Propionyl phosphate | cytosol | 2.7.2.1, 2.7.2.15 | RSPH17025_RS13710 | -
rxn00669_c0: Propanoate:CoA ligase (ADP-forming) | ATP + CoA + Propionate <=> ADP + Phosphate + Propionyl-CoA | cytosol | 6.2.1.13 | RSPH17025_RS01390 and RSPH17025_RS02615 and RSPH17025_RS03980 | -
rxn00986_c0: ATP:propanoate adenylyltransferase | PPi + Propionyladenylate => ATP + Propionate | cytosol | 6.2.1.1, 6.2.1.17 | RSPH17025_RS01390 and RSPH17025_RS02615 and RSPH17025_RS03980 | -
rxn00675_c0: Propionyladenylate:CoA propionyltransferase | CoA + Propionyladenylate => AMP + H+ + Propionyl-CoA | cytosol | 6.2.1.1, 6.2.1.17 | RSPH17025_RS01390 and RSPH17025_RS02615 and RSPH17025_RS03980 | -
rxn00990_c0: Acetoacetyl-CoA:acetate CoA-transferase | Acetate + Acetoacetyl-CoA <=> Acetyl-CoA + Acetoacetate | cytosol | 2.8.3.-, 2.8.3.8 | RSPH17025_RS07930 and RSPH17025_RS07860 | -
rxn04794_c0: propanoyl-CoA:formate C-propanoyltransferase | CoA + 2-Oxobutyrate => Formate + Propionyl-CoA | cytosol | 2.3.1.-, 2.3.1.54 | - | -

Genes: RSPH17025_RS07080, RSPH17025_RS13715, RSPH17025_RS01390, RSPH17025_RS02615, RSPH17025_RS03980, RSPH17025_RS13710, RSPH17025_RS07930, RSPH17025_RS07860